Path2Models BMID000000142551: Terpenoid backbone biosynthesis
Organism: Escherichia coli O104:H4 (strain 2009EL-2050)
16 reactions and 12 genes.
The model assigns no subsystems; reactions are grouped by the KEGG pathway of their KEGG reaction, so a group may be only a fragment of its pathway. Arrows are two-way because the pipeline did not curate directions.

1. Acetyl-CoA:acetyl-CoA C-acetyltransferase (MNXR341_i), EC 2.3.1.16, 2.3.1.9
   CoA + acetoacetyl-CoA(4-) ⇌ 2 acetyl-CoA(4-)  (intracellular)
   Genes: O3M_05335
   KEGG R00238

2. 1-Deoxy-D-xylulose-5-phosphate pyruvate-lyase (carboxylating) (MNXR1819_i), EC 2.2.1.7
   H(+) + pyruvate + D-glyceraldehyde 3-phosphate ⇌ CO(2) + 1-deoxy-D-xylulose 5-phosphate(2-)  (intracellular)
   Genes: O3M_19390
   KEGG R05636

3. 1-Deoxy-D-xylulose-5-phosphate isomeroreductase (MNXR1818_i), EC 1.1.1.267
   H(+) + NADPH + 1-deoxy-D-xylulose 5-phosphate(2-) ⇌ 2-C-methyl-D-erythritol 4-phosphate(2-) + NADP(+)  (intracellular)
   Genes: O3M_20605
   KEGG R05688

4. CTP: 2-C-Methyl-D-erythritol 4-phosphate cytidylyltransferase (MNXR3483_i), EC 2.7.7.60
   H(+) + diphosphate(3-) + 4-CDP-2-C-methyl-D-erythritol(2-) ⇌ H(+) + 2-C-methyl-D-erythritol 4-phosphate(2-) + CTP(3-)  (intracellular)
   Genes: O3M_05840
   KEGG R05633

5. dimethyallyl diphosphate:NADP+ oxidoreductase (MNXR57608_i), EC 1.17.1.2
   Dimethylallyl diphosphate + H2O + NADP(+) ⇌ H(+) + NADPH + 1-hydroxy-2-methyl-2-(E)-butenyl 4-diphosphate  (intracellular)
   Genes: O3M_21305
   KEGG R07219

6. (E)-4-hydroxy-3-methylbut-2-en-1-yl-diphosphate:oxidized ferredoxin oxidoreductase (hydrating) (MNXR57061_i), EC 1.17.7.1
   H(+) + 2-C-methyl-D-erythritol 2,4-cyclic diphosphate(2-) + 2 reduced ferredoxin ⇌ 2 oxidized ferredoxin + H2O + 1-hydroxy-2-methyl-2-(E)-butenyl 4-diphosphate  (intracellular)
   Genes: O3M_06885
   KEGG R08689

7. R08210 (MNXR55241_i), EC 1.17.1.2
   Dimethylallyl diphosphate + H2O + NAD(+) ⇌ H(+) + NADH(2-) + 1-hydroxy-2-methyl-2-(E)-butenyl 4-diphosphate  (intracellular)
   Genes: O3M_21305
   KEGG R08210

8. isopentenyl-diphosphate:NAD(P)+ oxidoreductase (MNXR57060_i), EC 1.17.1.2
   H2O + NADP(+) + Isopentenyl diphosphate ⇌ H(+) + NADPH + 1-hydroxy-2-methyl-2-(E)-butenyl 4-diphosphate  (intracellular)
   Genes: O3M_21305
   KEGG R05884

9. isopentenyl-diphosphate:NAD+ oxidoreductase (MNXR55660_i), EC 1.17.1.2
   H2O + NAD(+) + Isopentenyl diphosphate ⇌ H(+) + NADH(2-) + 1-hydroxy-2-methyl-2-(E)-butenyl 4-diphosphate  (intracellular)
   Genes: O3M_21305
   KEGG R08209

10. ATP:4-(Cytidine 5'-diphospho)-2-C-methyl-D-erythritol 2-phosphotransferase (MNXR1102_i), EC 2.7.1.148
   H(+) + 4-CDP-2-C-methyl-D-erythritol 2-phosphate + ADP ⇌ 4-CDP-2-C-methyl-D-erythritol(2-) + ATP  (intracellular)
   Genes: O3M_14590
   KEGG R05634

11. 2-Phospho-4-(cytidine 5'-diphospho)-2-C-methyl-D-erythritol CMP-lyase (cyclizing) (MNXR3474_i), EC 4.6.1.12
   4-CDP-2-C-methyl-D-erythritol 2-phosphate ⇌ 2-C-methyl-D-erythritol 2,4-cyclic diphosphate(2-) + CMP  (intracellular)
   Genes: O3M_05845
   KEGG R05637

12. Isopentenyl-diphosphate delta3-delta2-isomerase (MNXR55657_i), EC 5.3.3.2
   Dimethylallyl diphosphate ⇌ Isopentenyl diphosphate  (intracellular)
   Genes: O3M_05065
   KEGG R01123

13. GPPSYN-RXN (MNXR55238_i), EC 2.5.1.1, 2.5.1.10, 2.5.1.29
   Dimethylallyl diphosphate + Isopentenyl diphosphate ⇌ Geranyl diphosphate + diphosphate(3-)  (intracellular)
   Genes: O3M_19385
   KEGG R01658

14. Geranyl-diphosphate:isopentenyl-diphosphate geranyltrans-transferase (MNXR55607_i), EC 2.5.1.1, 2.5.1.10, 2.5.1.29
   Geranyl diphosphate + Isopentenyl diphosphate ⇌ diphosphate(3-) + Farnesyl diphosphate  (intracellular)
   Genes: O3M_19385
   KEGG R02003

15. (2E,6E)-farnesyl-diphosphate:isopentenyl-diphosphate cistransferase (adding 8 isopentenyl units) (MNXR55990_i), EC 2.5.1.31
   Farnesyl diphosphate + 8 Isopentenyl diphosphate ⇌ 8 diphosphate(3-) + Undecaprenyl diphosphate  (intracellular)
   Genes: O3M_20600
   KEGG R06447

16. (2E,6E)-farnesyl-diphosphate:isopentenyl-diphosphate farnesyltranstransferase (adding 5 isopentenyl units) (MNXR55805_i), EC 2.5.1.90
   Farnesyl diphosphate + 5 Isopentenyl diphosphate ⇌ 5 diphosphate(3-) + all-trans-Octaprenyl diphosphate  (intracellular)
   Genes: O3M_03050
   KEGG R09248